1305849.3 (emmamglass/PATHGENN): Riboflavin metabolism
Organism: Enterococcus faecium Aus0085
8 reactions and 16 genes.
The model file names no subsystems; reactions are grouped by the subsystem or pathway that their identifiers have in BiGG, VMH, KEGG or MetaCyc, so a group may be only a fragment of its pathway.
The model names genes by KEGG entries, such as efc:EFAU004_01297. These are probably homologs, not this organism's own genes.

reaction | equation | compartment | EC | gene rule | PMID
5-amino-6-(5-phosphoribitylamino)uracil phosphatase | 5-Amino-6--5-phosphoribitylaminouracil + H2O -> 4--1-D-Ribitylamino-5-aminouracil + Phosphate | cytosol | 3.1.3.-, 3.1.3.104 | efc:EFAU004_01297 or ptl:AOT13_15145 or ble:BleG1_2559 or erm:EYR00_04730 or bsia:CWD84_02565 or vhl:BME96_13595 or efc:EFAU004_02530 or rpln:B1209_25990 or bmet:BMMGA3_09445 or lali:LA20249_08940 or jeo:JMA_31950 | -
GTP 7,8-8,9-dihydrolase (diphosphate-forming) | 3 H2O + GTP -> PPi + Formate + 3 H+ + 2,5-Diamino-6-(5'-phosphoribosylamino)-4-pyrimidineone | cytosol | 3.5.4.25 | arn:CGK93_10245 | -
2,5-Diamino-6-(5-Phospho-D-Ribitylamino)Pyrimidin-4(3H)-One:Nad+ 1'-Oxidoreductase | 2,5-Diamino-6-(5'-phosphoribosylamino)-4-pyrimidineone + NADH + H+ <-> 2,5-diamino-6-ribitylamino-4(3H)-pyrimidinone 5'-phosphate + NAD | cytosol | 1.1.1.302 | fai:FAD_1195 | -
2,5-Diamino-6-(5-Phospho-D-Ribitylamino)Pyrimidin-4(3H)-One:Nadp+ 1'-Oxidoreductase | NADPH + H+ + 2,5-Diamino-6-(5'-phosphoribosylamino)-4-pyrimidineone <-> NADP + 2,5-diamino-6-ribitylamino-4(3H)-pyrimidinone 5'-phosphate | cytosol | 1.1.1.302 | fai:FAD_1195 | -
ATP:riboflavin 5'-phosphotransferase | Riboflavin + ATP <-> FMN + ADP | cytosol | 2.7.1.26 | sbr:SY1_23010 or efc:EFAU004_01710 | -
ATP:FMN adenylyltransferase | ATP + FMN -> FAD + PPi | cytosol | 2.7.7.2 | sbr:SY1_23010 or efc:EFAU004_01710 | -
Fmn Hydrolase | H2O + FMN -> Phosphate + H+ + Riboflavin | cytosol | 3.1.3.-, 3.1.3.102, 3.1.3.2 | erm:EYR00_04730 or rpln:B1209_25990 or lali:LA20249_08940 | -
CTP:riboflavin 5'-phosphotransferase | CTP + Riboflavin <-> FMN + CDP | cytosol | 2.7.1.161 | ppac:PAP_07010 | -